One subsystem of The Consensus Genome-Scale Metabolic Model of Yeast (SysBioChalmers/MESBcourse), a genome-scale metabolic model of an organism or community that the file does not name: 331 reactions and 29 genes (part 1 of 3).

1. aldehyde dehydrogenase (2-methylbutanol, NADP), EC 1.1.1.-, 1.1.1.2
   2-methylbutanal + H+ + NADPH => 2-methylbutanol + NADP(+)  (cytoplasm)
   Genes: COBRAProtein123 or COBRAProtein210 or COBRAProtein714
   Evidence: PMID 12210903, 12423374

2. aldehyde dehydrogenase (acetaldehyde, NADP), EC 1.2.1.4
   acetaldehyde + H2O + NADP(+) => acetate + 2 H+ + NADPH  (cytoplasm)
   Genes: COBRAProtein849
   Evidence: PMID 15256563

3. aldehyde dehydrogenase (indole-3-acetaldehyde, NADP), EC 1.2.1.4
   H2O + indol-3-ylacetaldehyde + NADP(+) => 2 H+ + indole-3-acetate + NADPH  (cytoplasm)
   Genes: COBRAProtein849

4. glycerol dehydrogenase (NADP-dependent), EC 1.1.1.156
   glycerol + NADP(+) => glycerone + H+ + NADPH  (cytoplasm)
   Genes: COBRAProtein799
   Evidence: PMID 11113971

5. dihydroxyacetone kinase, EC 2.7.1.28, 2.7.1.29
   ATP + glycerone => ADP + dihydroxyacetone phosphate + H+  (cytoplasm)
   Genes: COBRAProtein294 or COBRAProtein657

6. aldehyde dehydrogenase (2-phenylethanol, NADP), EC 1.1.1.2
   H+ + NADPH + phenylacetaldehyde => 2-phenylethanol + NADP(+)  (cytoplasm)
   Genes: COBRAProtein123 or COBRAProtein714
   Evidence: PMID 11742541, 12423374

7. aldehyde dehydrogenase (acetylaldehyde, NAD), EC 1.2.1.5
   acetaldehyde + H2O + NAD => acetate + 2 H+ + NADH  (mitochondrion)
   Genes: COBRAProtein837
   Evidence: PMID 15256563

8. aldehyde dehydrogenase (acetylaldehyde, NADP), EC 1.2.1.5
   acetaldehyde + H2O + NADP(+) => acetate + 2 H+ + NADPH  (mitochondrion)
   Genes: COBRAProtein274 or COBRAProtein837
   Evidence: PMID 15256563

9. aldehyde dehydrogenase (indole-3-acetaldehyde, NAD), EC 1.2.1.5
   H2O + indol-3-ylacetaldehyde + NAD => 2 H+ + indole-3-acetate + NADH  (mitochondrion)
   Genes: COBRAProtein837

10. aldehyde dehydrogenase (indole-3-acetaldehyde, NADP), EC 1.2.1.5
   H2O + indol-3-ylacetaldehyde + NADP(+) => 2 H+ + indole-3-acetate + NADPH  (mitochondrion)
   Genes: COBRAProtein274 or COBRAProtein837
   Evidence: PMID 9675847

11. aldehyde dehydrogenase (isoamyl alcohol, NADP), EC 1.1.1.2
   3-methylbutanal + H+ + NADPH => isoamylol + NADP(+)  (cytoplasm)
   Genes: COBRAProtein123 or COBRAProtein714
   Evidence: PMID 11742541, 12423374

12. aldehyde dehydrogenase (isobutyl alcohol, NADP), EC 1.1.1.2
   H+ + isobutyraldehyde + NADPH => isobutanol + NADP(+)  (cytoplasm)
   Genes: COBRAProtein123 or COBRAProtein714
   Evidence: PMID 11742541, 12423374

13. Aminobutyraldehyde dehydrogenase, EC 1.2.1.5
   4-aminobutanal + H2O + NAD => gamma-aminobutyrate + 2 H+ + NADH  (mitochondrion)
   Genes: COBRAProtein837

14. glycerol-3-phosphate acyltransferase (16:0), ER membrane, EC 2.3.1.15, 2.3.1.42
   palmitoyl-CoA + glycerol 3-phosphate => CoA + 1-acyl-sn-glycerol 3-phosphate (16:0)  (endoplasmic reticulum membrane)
   Genes: COBRAProtein19 or COBRAProtein565
   Evidence: PMID 22345606

15. 1-acyl-sn-glycerol-3-phosphate acyltransferase (1-16:0, 2-16:1), ER membrane, EC 2.3.1.23, 2.3.1.51
   palmitoleoyl-CoA(4-) + 1-acyl-sn-glycerol 3-phosphate (16:0) => CoA + phosphatidate (1-16:0, 2-16:1)  (endoplasmic reticulum membrane)
   Genes: COBRAProtein811
   Evidence: PMID 22345606

16. PA phosphatase (1-16:0, 2-16:1), ER membrane, EC 3.1.3.4
   H2O + phosphatidate (1-16:0, 2-16:1) => phosphate + diglyceride (1-16:0, 2-16:1)  (endoplasmic reticulum membrane)
   Genes: COBRAProtein686
   Evidence: PMID 22345606

17. diacylglycerol acyltransferase (1-16:0, 2-16:1, 3-16:0), ER membrane, EC 2.3.1.20, 2.3.1.22, 2.3.1.26
   palmitoyl-CoA + diglyceride (1-16:0, 2-16:1) => CoA + triglyceride (1-16:0, 2-16:1, 3-16:0)  (endoplasmic reticulum membrane)
   Genes: COBRAProtein118 or COBRAProtein753 or COBRAProtein823
   Evidence: PMID 22345606

18. diacylglycerol acyltransferase (1-16:0, 2-16:1, 3-16:1), ER membrane, EC 2.3.1.20, 2.3.1.22, 2.3.1.26
   palmitoleoyl-CoA(4-) + diglyceride (1-16:0, 2-16:1) => CoA + triglyceride (1-16:0, 2-16:1, 3-16:1)  (endoplasmic reticulum membrane)
   Genes: COBRAProtein118 or COBRAProtein753 or COBRAProtein823
   Evidence: PMID 22345606

19. PE (1-16:0, 2-16:1) diacylglycerol (1-16:0, 2-16:1) acyltransferase, ER membrane, EC 2.3.1.158
   diglyceride (1-16:0, 2-16:1) + phosphatidylethanolamine (1-16:0, 2-16:1) <=> triglyceride (1-16:0, 2-16:1, 3-16:1) + 1-acylglycerophosphoethanolamine (16:0)  (endoplasmic reticulum membrane)
   Genes: COBRAProtein749
   Evidence: PMID 22345606

20. PE (1-16:1, 2-16:1) diacylglycerol (1-16:0, 2-16:1) acyltransferase, ER membrane, EC 2.3.1.158
   diglyceride (1-16:0, 2-16:1) + phosphatidylethanolamine (1-16:1, 2-16:1) <=> triglyceride (1-16:0, 2-16:1, 3-16:1) + 1-acylglycerophosphoethanolamine (16:1)  (endoplasmic reticulum membrane)
   Genes: COBRAProtein749
   Evidence: PMID 22345606

21. PE (1-18:0, 2-16:1) diacylglycerol (1-16:0, 2-16:1) acyltransferase, ER membrane, EC 2.3.1.158
   diglyceride (1-16:0, 2-16:1) + phosphatidylethanolamine (1-18:0, 2-16:1) <=> triglyceride (1-16:0, 2-16:1, 3-16:1) + 1-acylglycerophosphoethanolamine (18:0)  (endoplasmic reticulum membrane)
   Genes: COBRAProtein749
   Evidence: PMID 22345606

22. PE (1-18:1, 2-16:1) diacylglycerol (1-16:0, 2-16:1) acyltransferase, ER membrane, EC 2.3.1.158
   diglyceride (1-16:0, 2-16:1) + phosphatidylethanolamine (1-18:1, 2-16:1) <=> triglyceride (1-16:0, 2-16:1, 3-16:1) + 1-acylglycerophosphoethanolamine (18:1)  (endoplasmic reticulum membrane)
   Genes: COBRAProtein749
   Evidence: PMID 22345606

23. PC (1-16:0, 2-16:1) diacylglycerol (1-16:0, 2-16:1) acyltransferase, ER membrane, EC 2.3.1.158
   diglyceride (1-16:0, 2-16:1) + phosphatidylcholine (1-16:0, 2-16:1) <=> triglyceride (1-16:0, 2-16:1, 3-16:1) + 1-acylglycerophosphocholine (16:0)  (endoplasmic reticulum membrane)
   Genes: COBRAProtein749
   Evidence: PMID 22345606

24. PC (1-16:1, 2-16:1) diacylglycerol (1-16:0, 2-16:1) acyltransferase, ER membrane, EC 2.3.1.158
   diglyceride (1-16:0, 2-16:1) + phosphatidylcholine (1-16:1, 2-16:1) <=> triglyceride (1-16:0, 2-16:1, 3-16:1) + 1-acylglycerophosphocholine (16:1)  (endoplasmic reticulum membrane)
   Genes: COBRAProtein749
   Evidence: PMID 22345606

25. PC (1-18:0, 2-16:1) diacylglycerol (1-16:0, 2-16:1) acyltransferase, ER membrane, EC 2.3.1.158
   diglyceride (1-16:0, 2-16:1) + phosphatidylcholine (1-18:0, 2-16:1) <=> triglyceride (1-16:0, 2-16:1, 3-16:1) + 1-acylglycerophosphocholine (18:0)  (endoplasmic reticulum membrane)
   Genes: COBRAProtein749
   Evidence: PMID 22345606

26. PC (1-18:1, 2-16:1) diacylglycerol (1-16:0, 2-16:1) acyltransferase, ER membrane, EC 2.3.1.158
   diglyceride (1-16:0, 2-16:1) + phosphatidylcholine (1-18:1, 2-16:1) <=> triglyceride (1-16:0, 2-16:1, 3-16:1) + 1-acylglycerophosphocholine (18:1)  (endoplasmic reticulum membrane)
   Genes: COBRAProtein749
   Evidence: PMID 22345606

27. PC (1-18:1, 2-18:1) diacylglycerol (1-16:0, 2-16:1) acyltransferase, ER membrane, EC 2.3.1.158
   diglyceride (1-16:0, 2-16:1) + phosphatidylcholine (1-18:1, 2-18:1) <=> triglyceride (1-16:0, 2-16:1, 3-18:1) + 1-acylglycerophosphocholine (18:1)  (endoplasmic reticulum membrane)
   Genes: COBRAProtein749
   Evidence: PMID 22345606

28. PE (1-16:0, 2-18:1) diacylglycerol (1-16:0, 2-16:1) acyltransferase, ER membrane, EC 2.3.1.158
   diglyceride (1-16:0, 2-16:1) + phosphatidylethanolamine (1-16:0, 2-18:1) <=> triglyceride (1-16:0, 2-16:1, 3-18:1) + 1-acylglycerophosphoethanolamine (16:0)  (endoplasmic reticulum membrane)
   Genes: COBRAProtein749
   Evidence: PMID 22345606

29. PE (1-16:1, 2-18:1) diacylglycerol (1-16:0, 2-16:1) acyltransferase, ER membrane, EC 2.3.1.158
   diglyceride (1-16:0, 2-16:1) + phosphatidylethanolamine (1-16:1, 2-18:1) <=> triglyceride (1-16:0, 2-16:1, 3-18:1) + 1-acylglycerophosphoethanolamine (16:1)  (endoplasmic reticulum membrane)
   Genes: COBRAProtein749
   Evidence: PMID 22345606

30. PE (1-18:0, 2-18:1) diacylglycerol (1-16:0, 2-16:1) acyltransferase, ER membrane, EC 2.3.1.158
   diglyceride (1-16:0, 2-16:1) + phosphatidylethanolamine (1-18:0, 2-18:1) <=> triglyceride (1-16:0, 2-16:1, 3-18:1) + 1-acylglycerophosphoethanolamine (18:0)  (endoplasmic reticulum membrane)
   Genes: COBRAProtein749
   Evidence: PMID 22345606

31. PE (1-18:1, 2-18:1) diacylglycerol (1-16:0, 2-16:1) acyltransferase, ER membrane, EC 2.3.1.158
   diglyceride (1-16:0, 2-16:1) + phosphatidylethanolamine (1-18:1, 2-18:1) <=> triglyceride (1-16:0, 2-16:1, 3-18:1) + 1-acylglycerophosphoethanolamine (18:1)  (endoplasmic reticulum membrane)
   Genes: COBRAProtein749
   Evidence: PMID 22345606

32. PC (1-16:0, 2-18:1) diacylglycerol (1-16:0, 2-16:1) acyltransferase, ER membrane, EC 2.3.1.158
   diglyceride (1-16:0, 2-16:1) + phosphatidylcholine (1-16:0, 2-18:1) <=> triglyceride (1-16:0, 2-16:1, 3-18:1) + 1-acylglycerophosphocholine (16:0)  (endoplasmic reticulum membrane)
   Genes: COBRAProtein749
   Evidence: PMID 22345606

33. PC (1-16:1, 2-18:1) diacylglycerol (1-16:0, 2-16:1) acyltransferase, ER membrane, EC 2.3.1.158
   diglyceride (1-16:0, 2-16:1) + phosphatidylcholine (1-16:1, 2-18:1) <=> triglyceride (1-16:0, 2-16:1, 3-18:1) + 1-acylglycerophosphocholine (16:1)  (endoplasmic reticulum membrane)
   Genes: COBRAProtein749
   Evidence: PMID 22345606

34. PC (1-18:0, 2-18:1) diacylglycerol (1-16:0, 2-16:1) acyltransferase, ER membrane, EC 2.3.1.158
   diglyceride (1-16:0, 2-16:1) + phosphatidylcholine (1-18:0, 2-18:1) <=> triglyceride (1-16:0, 2-16:1, 3-18:1) + 1-acylglycerophosphocholine (18:0)  (endoplasmic reticulum membrane)
   Genes: COBRAProtein749
   Evidence: PMID 22345606

35. PC (1-18:0, 2-16:1) diacylglycerol (1-16:1, 2-16:1) acyltransferase, ER membrane, EC 2.3.1.158
   diglyceride (1-16:1, 2-16:1) + phosphatidylcholine (1-18:0, 2-16:1) <=> triglyceride (1-16:1, 2-16:1, 3-16:1) + 1-acylglycerophosphocholine (18:0)  (endoplasmic reticulum membrane)
   Genes: COBRAProtein749
   Evidence: PMID 22345606

36. PE (1-16:0, 2-16:1) diacylglycerol (1-16:1, 2-16:1) acyltransferase, ER membrane, EC 2.3.1.158
   diglyceride (1-16:1, 2-16:1) + phosphatidylethanolamine (1-16:0, 2-16:1) <=> triglyceride (1-16:1, 2-16:1, 3-16:1) + 1-acylglycerophosphoethanolamine (16:0)  (endoplasmic reticulum membrane)
   Genes: COBRAProtein749
   Evidence: PMID 22345606

37. PE (1-16:1, 2-16:1) diacylglycerol (1-16:1, 2-16:1) acyltransferase, ER membrane, EC 2.3.1.158
   diglyceride (1-16:1, 2-16:1) + phosphatidylethanolamine (1-16:1, 2-16:1) <=> triglyceride (1-16:1, 2-16:1, 3-16:1) + 1-acylglycerophosphoethanolamine (16:1)  (endoplasmic reticulum membrane)
   Genes: COBRAProtein749
   Evidence: PMID 22345606

38. PE (1-18:0, 2-16:1) diacylglycerol (1-16:1, 2-16:1) acyltransferase, ER membrane, EC 2.3.1.158
   diglyceride (1-16:1, 2-16:1) + phosphatidylethanolamine (1-18:0, 2-16:1) <=> triglyceride (1-16:1, 2-16:1, 3-16:1) + 1-acylglycerophosphoethanolamine (18:0)  (endoplasmic reticulum membrane)
   Genes: COBRAProtein749
   Evidence: PMID 22345606

39. PE (1-18:1, 2-16:1) diacylglycerol (1-16:1, 2-16:1) acyltransferase, ER membrane, EC 2.3.1.158
   diglyceride (1-16:1, 2-16:1) + phosphatidylethanolamine (1-18:1, 2-16:1) <=> triglyceride (1-16:1, 2-16:1, 3-16:1) + 1-acylglycerophosphoethanolamine (18:1)  (endoplasmic reticulum membrane)
   Genes: COBRAProtein749
   Evidence: PMID 22345606

40. PC (1-16:0, 2-16:1) diacylglycerol (1-16:1, 2-16:1) acyltransferase, ER membrane, EC 2.3.1.158
   diglyceride (1-16:1, 2-16:1) + phosphatidylcholine (1-16:0, 2-16:1) <=> triglyceride (1-16:1, 2-16:1, 3-16:1) + 1-acylglycerophosphocholine (16:0)  (endoplasmic reticulum membrane)
   Genes: COBRAProtein749
   Evidence: PMID 22345606

41. PC (1-16:1, 2-16:1) diacylglycerol (1-16:1, 2-16:1) acyltransferase, ER membrane, EC 2.3.1.158
   diglyceride (1-16:1, 2-16:1) + phosphatidylcholine (1-16:1, 2-16:1) <=> triglyceride (1-16:1, 2-16:1, 3-16:1) + 1-acylglycerophosphocholine (16:1)  (endoplasmic reticulum membrane)
   Genes: COBRAProtein749
   Evidence: PMID 22345606

42. PC (1-18:1, 2-16:1) diacylglycerol (1-16:1, 2-16:1) acyltransferase, ER membrane, EC 2.3.1.158
   diglyceride (1-16:1, 2-16:1) + phosphatidylcholine (1-18:1, 2-16:1) <=> triglyceride (1-16:1, 2-16:1, 3-16:1) + 1-acylglycerophosphocholine (18:1)  (endoplasmic reticulum membrane)
   Genes: COBRAProtein749
   Evidence: PMID 22345606

43. PC (1-18:1, 2-18:1) diacylglycerol (1-16:1, 2-16:1) acyltransferase, ER membrane, EC 2.3.1.158
   diglyceride (1-16:1, 2-16:1) + phosphatidylcholine (1-18:1, 2-18:1) <=> triglyceride (1-16:1, 2-16:1, 3-18:1) + 1-acylglycerophosphocholine (18:1)  (endoplasmic reticulum membrane)
   Genes: COBRAProtein749
   Evidence: PMID 22345606

44. PE (1-16:0, 2-18:1) diacylglycerol (1-16:1, 2-16:1) acyltransferase, ER membrane, EC 2.3.1.158
   diglyceride (1-16:1, 2-16:1) + phosphatidylethanolamine (1-16:0, 2-18:1) <=> triglyceride (1-16:1, 2-16:1, 3-18:1) + 1-acylglycerophosphoethanolamine (16:0)  (endoplasmic reticulum membrane)
   Genes: COBRAProtein749
   Evidence: PMID 22345606

45. PE (1-16:1, 2-18:1) diacylglycerol (1-16:1, 2-16:1) acyltransferase, ER membrane, EC 2.3.1.158
   diglyceride (1-16:1, 2-16:1) + phosphatidylethanolamine (1-16:1, 2-18:1) <=> triglyceride (1-16:1, 2-16:1, 3-18:1) + 1-acylglycerophosphoethanolamine (16:1)  (endoplasmic reticulum membrane)
   Genes: COBRAProtein749
   Evidence: PMID 22345606

46. PE (1-18:0, 2-18:1) diacylglycerol (1-16:1, 2-16:1) acyltransferase, ER membrane, EC 2.3.1.158
   diglyceride (1-16:1, 2-16:1) + phosphatidylethanolamine (1-18:0, 2-18:1) <=> triglyceride (1-16:1, 2-16:1, 3-18:1) + 1-acylglycerophosphoethanolamine (18:0)  (endoplasmic reticulum membrane)
   Genes: COBRAProtein749
   Evidence: PMID 22345606

47. PE (1-18:1, 2-18:1) diacylglycerol (1-16:1, 2-16:1) acyltransferase, ER membrane, EC 2.3.1.158
   diglyceride (1-16:1, 2-16:1) + phosphatidylethanolamine (1-18:1, 2-18:1) <=> triglyceride (1-16:1, 2-16:1, 3-18:1) + 1-acylglycerophosphoethanolamine (18:1)  (endoplasmic reticulum membrane)
   Genes: COBRAProtein749
   Evidence: PMID 22345606

48. PC (1-16:0, 2-18:1) diacylglycerol (1-16:1, 2-16:1) acyltransferase, ER membrane, EC 2.3.1.158
   diglyceride (1-16:1, 2-16:1) + phosphatidylcholine (1-16:0, 2-18:1) <=> triglyceride (1-16:1, 2-16:1, 3-18:1) + 1-acylglycerophosphocholine (16:0)  (endoplasmic reticulum membrane)
   Genes: COBRAProtein749
   Evidence: PMID 22345606

49. PC (1-16:1, 2-18:1) diacylglycerol (1-16:1, 2-16:1) acyltransferase, ER membrane, EC 2.3.1.158
   diglyceride (1-16:1, 2-16:1) + phosphatidylcholine (1-16:1, 2-18:1) <=> triglyceride (1-16:1, 2-16:1, 3-18:1) + 1-acylglycerophosphocholine (16:1)  (endoplasmic reticulum membrane)
   Genes: COBRAProtein749
   Evidence: PMID 22345606

50. PC (1-18:0, 2-18:1) diacylglycerol (1-16:1, 2-16:1) acyltransferase, ER membrane, EC 2.3.1.158
   diglyceride (1-16:1, 2-16:1) + phosphatidylcholine (1-18:0, 2-18:1) <=> triglyceride (1-16:1, 2-16:1, 3-18:1) + 1-acylglycerophosphocholine (18:0)  (endoplasmic reticulum membrane)
   Genes: COBRAProtein749
   Evidence: PMID 22345606

51. PC (1-18:0, 2-16:1) diacylglycerol (1-18:0, 2-16:1) acyltransferase, ER membrane, EC 2.3.1.158
   diglyceride (1-18:0, 2-16:1) + phosphatidylcholine (1-18:0, 2-16:1) <=> triglyceride (1-18:0, 2-16:1, 3-16:1) + 1-acylglycerophosphocholine (18:0)  (endoplasmic reticulum membrane)
   Genes: COBRAProtein749
   Evidence: PMID 22345606

52. PE (1-16:0, 2-16:1) diacylglycerol (1-18:0, 2-16:1) acyltransferase, ER membrane, EC 2.3.1.158
   diglyceride (1-18:0, 2-16:1) + phosphatidylethanolamine (1-16:0, 2-16:1) <=> triglyceride (1-18:0, 2-16:1, 3-16:1) + 1-acylglycerophosphoethanolamine (16:0)  (endoplasmic reticulum membrane)
   Genes: COBRAProtein749
   Evidence: PMID 22345606

53. PE (1-16:1, 2-16:1) diacylglycerol (1-18:0, 2-16:1) acyltransferase, ER membrane, EC 2.3.1.158
   diglyceride (1-18:0, 2-16:1) + phosphatidylethanolamine (1-16:1, 2-16:1) <=> triglyceride (1-18:0, 2-16:1, 3-16:1) + 1-acylglycerophosphoethanolamine (16:1)  (endoplasmic reticulum membrane)
   Genes: COBRAProtein749
   Evidence: PMID 22345606

54. PE (1-18:0, 2-16:1) diacylglycerol (1-18:0, 2-16:1) acyltransferase, ER membrane, EC 2.3.1.158
   diglyceride (1-18:0, 2-16:1) + phosphatidylethanolamine (1-18:0, 2-16:1) <=> triglyceride (1-18:0, 2-16:1, 3-16:1) + 1-acylglycerophosphoethanolamine (18:0)  (endoplasmic reticulum membrane)
   Genes: COBRAProtein749
   Evidence: PMID 22345606

55. PE (1-18:1, 2-16:1) diacylglycerol (1-18:0, 2-16:1) acyltransferase, ER membrane, EC 2.3.1.158
   diglyceride (1-18:0, 2-16:1) + phosphatidylethanolamine (1-18:1, 2-16:1) <=> triglyceride (1-18:0, 2-16:1, 3-16:1) + 1-acylglycerophosphoethanolamine (18:1)  (endoplasmic reticulum membrane)
   Genes: COBRAProtein749
   Evidence: PMID 22345606

56. PC (1-16:0, 2-16:1) diacylglycerol (1-18:0, 2-16:1) acyltransferase, ER membrane, EC 2.3.1.158
   diglyceride (1-18:0, 2-16:1) + phosphatidylcholine (1-16:0, 2-16:1) <=> triglyceride (1-18:0, 2-16:1, 3-16:1) + 1-acylglycerophosphocholine (16:0)  (endoplasmic reticulum membrane)
   Genes: COBRAProtein749
   Evidence: PMID 22345606

57. PC (1-16:1, 2-16:1) diacylglycerol (1-18:0, 2-16:1) acyltransferase, ER membrane, EC 2.3.1.158
   diglyceride (1-18:0, 2-16:1) + phosphatidylcholine (1-16:1, 2-16:1) <=> triglyceride (1-18:0, 2-16:1, 3-16:1) + 1-acylglycerophosphocholine (16:1)  (endoplasmic reticulum membrane)
   Genes: COBRAProtein749
   Evidence: PMID 22345606

58. PC (1-18:1, 2-16:1) diacylglycerol (1-18:0, 2-16:1) acyltransferase, ER membrane, EC 2.3.1.158
   diglyceride (1-18:0, 2-16:1) + phosphatidylcholine (1-18:1, 2-16:1) <=> triglyceride (1-18:0, 2-16:1, 3-16:1) + 1-acylglycerophosphocholine (18:1)  (endoplasmic reticulum membrane)
   Genes: COBRAProtein749
   Evidence: PMID 22345606

59. PC (1-18:1, 2-18:1) diacylglycerol (1-18:0, 2-16:1) acyltransferase, ER membrane, EC 2.3.1.158
   diglyceride (1-18:0, 2-16:1) + phosphatidylcholine (1-18:1, 2-18:1) <=> triglyceride (1-18:0, 2-16:1, 3-18:1) + 1-acylglycerophosphocholine (18:1)  (endoplasmic reticulum membrane)
   Genes: COBRAProtein749
   Evidence: PMID 22345606

60. PE (1-16:0, 2-18:1) diacylglycerol (1-18:0, 2-16:1) acyltransferase, ER membrane, EC 2.3.1.158
   diglyceride (1-18:0, 2-16:1) + phosphatidylethanolamine (1-16:0, 2-18:1) <=> triglyceride (1-18:0, 2-16:1, 3-18:1) + 1-acylglycerophosphoethanolamine (16:0)  (endoplasmic reticulum membrane)
   Genes: COBRAProtein749
   Evidence: PMID 22345606

61. PE (1-16:1, 2-18:1) diacylglycerol (1-18:0, 2-16:1) acyltransferase, ER membrane, EC 2.3.1.158
   diglyceride (1-18:0, 2-16:1) + phosphatidylethanolamine (1-16:1, 2-18:1) <=> triglyceride (1-18:0, 2-16:1, 3-18:1) + 1-acylglycerophosphoethanolamine (16:1)  (endoplasmic reticulum membrane)
   Genes: COBRAProtein749
   Evidence: PMID 22345606

62. PE (1-18:0, 2-18:1) diacylglycerol (1-18:0, 2-16:1) acyltransferase, ER membrane, EC 2.3.1.158
   diglyceride (1-18:0, 2-16:1) + phosphatidylethanolamine (1-18:0, 2-18:1) <=> triglyceride (1-18:0, 2-16:1, 3-18:1) + 1-acylglycerophosphoethanolamine (18:0)  (endoplasmic reticulum membrane)
   Genes: COBRAProtein749
   Evidence: PMID 22345606

63. PE (1-18:1, 2-18:1) diacylglycerol (1-18:0, 2-16:1) acyltransferase, ER membrane, EC 2.3.1.158
   diglyceride (1-18:0, 2-16:1) + phosphatidylethanolamine (1-18:1, 2-18:1) <=> triglyceride (1-18:0, 2-16:1, 3-18:1) + 1-acylglycerophosphoethanolamine (18:1)  (endoplasmic reticulum membrane)
   Genes: COBRAProtein749
   Evidence: PMID 22345606

64. PC (1-16:0, 2-18:1) diacylglycerol (1-18:0, 2-16:1) acyltransferase, ER membrane, EC 2.3.1.158
   diglyceride (1-18:0, 2-16:1) + phosphatidylcholine (1-16:0, 2-18:1) <=> triglyceride (1-18:0, 2-16:1, 3-18:1) + 1-acylglycerophosphocholine (16:0)  (endoplasmic reticulum membrane)
   Genes: COBRAProtein749
   Evidence: PMID 22345606

65. PC (1-16:1, 2-18:1) diacylglycerol (1-18:0, 2-16:1) acyltransferase, ER membrane, EC 2.3.1.158
   diglyceride (1-18:0, 2-16:1) + phosphatidylcholine (1-16:1, 2-18:1) <=> triglyceride (1-18:0, 2-16:1, 3-18:1) + 1-acylglycerophosphocholine (16:1)  (endoplasmic reticulum membrane)
   Genes: COBRAProtein749
   Evidence: PMID 22345606

66. PC (1-18:0, 2-18:1) diacylglycerol (1-18:0, 2-16:1) acyltransferase, ER membrane, EC 2.3.1.158
   diglyceride (1-18:0, 2-16:1) + phosphatidylcholine (1-18:0, 2-18:1) <=> triglyceride (1-18:0, 2-16:1, 3-18:1) + 1-acylglycerophosphocholine (18:0)  (endoplasmic reticulum membrane)
   Genes: COBRAProtein749
   Evidence: PMID 22345606

67. PC (1-18:0, 2-16:1) diacylglycerol (1-18:1, 2-16:1) acyltransferase, ER membrane, EC 2.3.1.158
   diglyceride (1-18:1, 2-16:1) + phosphatidylcholine (1-18:0, 2-16:1) <=> triglyceride (1-18:1, 2-16:1, 3-16:1) + 1-acylglycerophosphocholine (18:0)  (endoplasmic reticulum membrane)
   Genes: COBRAProtein749
   Evidence: PMID 22345606

68. PE (1-16:0, 2-16:1) diacylglycerol (1-18:1, 2-16:1) acyltransferase, ER membrane, EC 2.3.1.158
   diglyceride (1-18:1, 2-16:1) + phosphatidylethanolamine (1-16:0, 2-16:1) <=> triglyceride (1-18:1, 2-16:1, 3-16:1) + 1-acylglycerophosphoethanolamine (16:0)  (endoplasmic reticulum membrane)
   Genes: COBRAProtein749
   Evidence: PMID 22345606

69. PE (1-16:1, 2-16:1) diacylglycerol (1-18:1, 2-16:1) acyltransferase, ER membrane, EC 2.3.1.158
   diglyceride (1-18:1, 2-16:1) + phosphatidylethanolamine (1-16:1, 2-16:1) <=> triglyceride (1-18:1, 2-16:1, 3-16:1) + 1-acylglycerophosphoethanolamine (16:1)  (endoplasmic reticulum membrane)
   Genes: COBRAProtein749
   Evidence: PMID 22345606

70. PE (1-18:0, 2-16:1) diacylglycerol (1-18:1, 2-16:1) acyltransferase, ER membrane, EC 2.3.1.158
   diglyceride (1-18:1, 2-16:1) + phosphatidylethanolamine (1-18:0, 2-16:1) <=> triglyceride (1-18:1, 2-16:1, 3-16:1) + 1-acylglycerophosphoethanolamine (18:0)  (endoplasmic reticulum membrane)
   Genes: COBRAProtein749
   Evidence: PMID 22345606

71. PE (1-18:1, 2-16:1) diacylglycerol (1-18:1, 2-16:1) acyltransferase, ER membrane, EC 2.3.1.158
   diglyceride (1-18:1, 2-16:1) + phosphatidylethanolamine (1-18:1, 2-16:1) <=> triglyceride (1-18:1, 2-16:1, 3-16:1) + 1-acylglycerophosphoethanolamine (18:1)  (endoplasmic reticulum membrane)
   Genes: COBRAProtein749
   Evidence: PMID 22345606

72. PC (1-16:0, 2-16:1) diacylglycerol (1-18:1, 2-16:1) acyltransferase, ER membrane, EC 2.3.1.158
   diglyceride (1-18:1, 2-16:1) + phosphatidylcholine (1-16:0, 2-16:1) <=> triglyceride (1-18:1, 2-16:1, 3-16:1) + 1-acylglycerophosphocholine (16:0)  (endoplasmic reticulum membrane)
   Genes: COBRAProtein749
   Evidence: PMID 22345606

73. PC (1-16:1, 2-16:1) diacylglycerol (1-18:1, 2-16:1) acyltransferase, ER membrane, EC 2.3.1.158
   diglyceride (1-18:1, 2-16:1) + phosphatidylcholine (1-16:1, 2-16:1) <=> triglyceride (1-18:1, 2-16:1, 3-16:1) + 1-acylglycerophosphocholine (16:1)  (endoplasmic reticulum membrane)
   Genes: COBRAProtein749
   Evidence: PMID 22345606

74. PC (1-18:1, 2-16:1) diacylglycerol (1-18:1, 2-16:1) acyltransferase, ER membrane, EC 2.3.1.158
   diglyceride (1-18:1, 2-16:1) + phosphatidylcholine (1-18:1, 2-16:1) <=> triglyceride (1-18:1, 2-16:1, 3-16:1) + 1-acylglycerophosphocholine (18:1)  (endoplasmic reticulum membrane)
   Genes: COBRAProtein749
   Evidence: PMID 22345606

75. PC (1-18:1, 2-18:1) diacylglycerol (1-18:1, 2-16:1) acyltransferase, ER membrane, EC 2.3.1.158
   diglyceride (1-18:1, 2-16:1) + phosphatidylcholine (1-18:1, 2-18:1) <=> triglyceride (1-18:1, 2-16:1, 3-18:1) + 1-acylglycerophosphocholine (18:1)  (endoplasmic reticulum membrane)
   Genes: COBRAProtein749
   Evidence: PMID 22345606

76. PE (1-16:0, 2-18:1) diacylglycerol (1-18:1, 2-16:1) acyltransferase, ER membrane, EC 2.3.1.158
   diglyceride (1-18:1, 2-16:1) + phosphatidylethanolamine (1-16:0, 2-18:1) <=> triglyceride (1-18:1, 2-16:1, 3-18:1) + 1-acylglycerophosphoethanolamine (16:0)  (endoplasmic reticulum membrane)
   Genes: COBRAProtein749
   Evidence: PMID 22345606

77. PE (1-16:1, 2-18:1) diacylglycerol (1-18:1, 2-16:1) acyltransferase, ER membrane, EC 2.3.1.158
   diglyceride (1-18:1, 2-16:1) + phosphatidylethanolamine (1-16:1, 2-18:1) <=> triglyceride (1-18:1, 2-16:1, 3-18:1) + 1-acylglycerophosphoethanolamine (16:1)  (endoplasmic reticulum membrane)
   Genes: COBRAProtein749
   Evidence: PMID 22345606

78. PE (1-18:0, 2-18:1) diacylglycerol (1-18:1, 2-16:1) acyltransferase, ER membrane, EC 2.3.1.158
   diglyceride (1-18:1, 2-16:1) + phosphatidylethanolamine (1-18:0, 2-18:1) <=> triglyceride (1-18:1, 2-16:1, 3-18:1) + 1-acylglycerophosphoethanolamine (18:0)  (endoplasmic reticulum membrane)
   Genes: COBRAProtein749
   Evidence: PMID 22345606

79. PE (1-18:1, 2-18:1) diacylglycerol (1-18:1, 2-16:1) acyltransferase, ER membrane, EC 2.3.1.158
   diglyceride (1-18:1, 2-16:1) + phosphatidylethanolamine (1-18:1, 2-18:1) <=> triglyceride (1-18:1, 2-16:1, 3-18:1) + 1-acylglycerophosphoethanolamine (18:1)  (endoplasmic reticulum membrane)
   Genes: COBRAProtein749
   Evidence: PMID 22345606

80. PC (1-16:0, 2-18:1) diacylglycerol (1-18:1, 2-16:1) acyltransferase, ER membrane, EC 2.3.1.158
   diglyceride (1-18:1, 2-16:1) + phosphatidylcholine (1-16:0, 2-18:1) <=> triglyceride (1-18:1, 2-16:1, 3-18:1) + 1-acylglycerophosphocholine (16:0)  (endoplasmic reticulum membrane)
   Genes: COBRAProtein749
   Evidence: PMID 22345606

81. PC (1-16:1, 2-18:1) diacylglycerol (1-18:1, 2-16:1) acyltransferase, ER membrane, EC 2.3.1.158
   diglyceride (1-18:1, 2-16:1) + phosphatidylcholine (1-16:1, 2-18:1) <=> triglyceride (1-18:1, 2-16:1, 3-18:1) + 1-acylglycerophosphocholine (16:1)  (endoplasmic reticulum membrane)
   Genes: COBRAProtein749
   Evidence: PMID 22345606

82. PC (1-18:0, 2-18:1) diacylglycerol (1-18:1, 2-16:1) acyltransferase, ER membrane, EC 2.3.1.158
   diglyceride (1-18:1, 2-16:1) + phosphatidylcholine (1-18:0, 2-18:1) <=> triglyceride (1-18:1, 2-16:1, 3-18:1) + 1-acylglycerophosphocholine (18:0)  (endoplasmic reticulum membrane)
   Genes: COBRAProtein749
   Evidence: PMID 22345606

83. PC (1-18:0, 2-16:1) diacylglycerol (1-16:0, 2-18:1) acyltransferase, ER membrane, EC 2.3.1.158
   diglyceride (1-16:0, 2-18:1) + phosphatidylcholine (1-18:0, 2-16:1) <=> triglyceride (1-16:0, 2-18:1, 3-16:1) + 1-acylglycerophosphocholine (18:0)  (endoplasmic reticulum membrane)
   Genes: COBRAProtein749
   Evidence: PMID 22345606

84. PE (1-16:0, 2-16:1) diacylglycerol (1-16:0, 2-18:1) acyltransferase, ER membrane, EC 2.3.1.158
   diglyceride (1-16:0, 2-18:1) + phosphatidylethanolamine (1-16:0, 2-16:1) <=> triglyceride (1-16:0, 2-18:1, 3-16:1) + 1-acylglycerophosphoethanolamine (16:0)  (endoplasmic reticulum membrane)
   Genes: COBRAProtein749
   Evidence: PMID 22345606

85. PE (1-16:1, 2-16:1) diacylglycerol (1-16:0, 2-18:1) acyltransferase, ER membrane, EC 2.3.1.158
   diglyceride (1-16:0, 2-18:1) + phosphatidylethanolamine (1-16:1, 2-16:1) <=> triglyceride (1-16:0, 2-18:1, 3-16:1) + 1-acylglycerophosphoethanolamine (16:1)  (endoplasmic reticulum membrane)
   Genes: COBRAProtein749
   Evidence: PMID 22345606

86. PE (1-18:0, 2-16:1) diacylglycerol (1-16:0, 2-18:1) acyltransferase, ER membrane, EC 2.3.1.158
   diglyceride (1-16:0, 2-18:1) + phosphatidylethanolamine (1-18:0, 2-16:1) <=> triglyceride (1-16:0, 2-18:1, 3-16:1) + 1-acylglycerophosphoethanolamine (18:0)  (endoplasmic reticulum membrane)
   Genes: COBRAProtein749
   Evidence: PMID 22345606

87. PE (1-18:1, 2-16:1) diacylglycerol (1-16:0, 2-18:1) acyltransferase, ER membrane, EC 2.3.1.158
   diglyceride (1-16:0, 2-18:1) + phosphatidylethanolamine (1-18:1, 2-16:1) <=> triglyceride (1-16:0, 2-18:1, 3-16:1) + 1-acylglycerophosphoethanolamine (18:1)  (endoplasmic reticulum membrane)
   Genes: COBRAProtein749
   Evidence: PMID 22345606

88. PC (1-16:0, 2-16:1) diacylglycerol (1-16:0, 2-18:1) acyltransferase, ER membrane, EC 2.3.1.158
   diglyceride (1-16:0, 2-18:1) + phosphatidylcholine (1-16:0, 2-16:1) <=> triglyceride (1-16:0, 2-18:1, 3-16:1) + 1-acylglycerophosphocholine (16:0)  (endoplasmic reticulum membrane)
   Genes: COBRAProtein749
   Evidence: PMID 22345606

89. PC (1-16:1, 2-16:1) diacylglycerol (1-16:0, 2-18:1) acyltransferase, ER membrane, EC 2.3.1.158
   diglyceride (1-16:0, 2-18:1) + phosphatidylcholine (1-16:1, 2-16:1) <=> triglyceride (1-16:0, 2-18:1, 3-16:1) + 1-acylglycerophosphocholine (16:1)  (endoplasmic reticulum membrane)
   Genes: COBRAProtein749
   Evidence: PMID 22345606

90. PC (1-18:1, 2-16:1) diacylglycerol (1-16:0, 2-18:1) acyltransferase, ER membrane, EC 2.3.1.158
   diglyceride (1-16:0, 2-18:1) + phosphatidylcholine (1-18:1, 2-16:1) <=> triglyceride (1-16:0, 2-18:1, 3-16:1) + 1-acylglycerophosphocholine (18:1)  (endoplasmic reticulum membrane)
   Genes: COBRAProtein749
   Evidence: PMID 22345606

91. PC (1-18:1, 2-18:1) diacylglycerol (1-16:0, 2-18:1) acyltransferase, ER membrane, EC 2.3.1.158
   diglyceride (1-16:0, 2-18:1) + phosphatidylcholine (1-18:1, 2-18:1) <=> triglyceride (1-16:0, 2-18:1, 3-18:1) + 1-acylglycerophosphocholine (18:1)  (endoplasmic reticulum membrane)
   Genes: COBRAProtein749
   Evidence: PMID 22345606

92. PE (1-16:0, 2-18:1) diacylglycerol (1-16:0, 2-18:1) acyltransferase, ER membrane, EC 2.3.1.158
   diglyceride (1-16:0, 2-18:1) + phosphatidylethanolamine (1-16:0, 2-18:1) <=> triglyceride (1-16:0, 2-18:1, 3-18:1) + 1-acylglycerophosphoethanolamine (16:0)  (endoplasmic reticulum membrane)
   Genes: COBRAProtein749
   Evidence: PMID 22345606

93. PE (1-16:1, 2-18:1) diacylglycerol (1-16:0, 2-18:1) acyltransferase, ER membrane, EC 2.3.1.158
   diglyceride (1-16:0, 2-18:1) + phosphatidylethanolamine (1-16:1, 2-18:1) <=> triglyceride (1-16:0, 2-18:1, 3-18:1) + 1-acylglycerophosphoethanolamine (16:1)  (endoplasmic reticulum membrane)
   Genes: COBRAProtein749
   Evidence: PMID 22345606

94. PE (1-18:0, 2-18:1) diacylglycerol (1-16:0, 2-18:1) acyltransferase, ER membrane, EC 2.3.1.158
   diglyceride (1-16:0, 2-18:1) + phosphatidylethanolamine (1-18:0, 2-18:1) <=> triglyceride (1-16:0, 2-18:1, 3-18:1) + 1-acylglycerophosphoethanolamine (18:0)  (endoplasmic reticulum membrane)
   Genes: COBRAProtein749
   Evidence: PMID 22345606

95. PE (1-18:1, 2-18:1) diacylglycerol (1-16:0, 2-18:1) acyltransferase, ER membrane, EC 2.3.1.158
   diglyceride (1-16:0, 2-18:1) + phosphatidylethanolamine (1-18:1, 2-18:1) <=> triglyceride (1-16:0, 2-18:1, 3-18:1) + 1-acylglycerophosphoethanolamine (18:1)  (endoplasmic reticulum membrane)
   Genes: COBRAProtein749
   Evidence: PMID 22345606

96. PC (1-16:0, 2-18:1) diacylglycerol (1-16:0, 2-18:1) acyltransferase, ER membrane, EC 2.3.1.158
   diglyceride (1-16:0, 2-18:1) + phosphatidylcholine (1-16:0, 2-18:1) <=> triglyceride (1-16:0, 2-18:1, 3-18:1) + 1-acylglycerophosphocholine (16:0)  (endoplasmic reticulum membrane)
   Genes: COBRAProtein749
   Evidence: PMID 22345606

97. PC (1-16:1, 2-18:1) diacylglycerol (1-16:0, 2-18:1) acyltransferase, ER membrane, EC 2.3.1.158
   diglyceride (1-16:0, 2-18:1) + phosphatidylcholine (1-16:1, 2-18:1) <=> triglyceride (1-16:0, 2-18:1, 3-18:1) + 1-acylglycerophosphocholine (16:1)  (endoplasmic reticulum membrane)
   Genes: COBRAProtein749
   Evidence: PMID 22345606

98. PC (1-18:0, 2-18:1) diacylglycerol (1-16:0, 2-18:1) acyltransferase, ER membrane, EC 2.3.1.158
   diglyceride (1-16:0, 2-18:1) + phosphatidylcholine (1-18:0, 2-18:1) <=> triglyceride (1-16:0, 2-18:1, 3-18:1) + 1-acylglycerophosphocholine (18:0)  (endoplasmic reticulum membrane)
   Genes: COBRAProtein749
   Evidence: PMID 22345606

99. PC (1-18:0, 2-16:1) diacylglycerol (1-16:1, 2-18:1) acyltransferase, ER membrane, EC 2.3.1.158
   diglyceride (1-16:1, 2-18:1) + phosphatidylcholine (1-18:0, 2-16:1) <=> triglyceride (1-16:1, 2-18:1, 3-16:1) + 1-acylglycerophosphocholine (18:0)  (endoplasmic reticulum membrane)
   Genes: COBRAProtein749
   Evidence: PMID 22345606

100. PE (1-16:0, 2-16:1) diacylglycerol (1-16:1, 2-18:1) acyltransferase, ER membrane, EC 2.3.1.158
   diglyceride (1-16:1, 2-18:1) + phosphatidylethanolamine (1-16:0, 2-16:1) <=> triglyceride (1-16:1, 2-18:1, 3-16:1) + 1-acylglycerophosphoethanolamine (16:0)  (endoplasmic reticulum membrane)
   Genes: COBRAProtein749
   Evidence: PMID 22345606

101. PE (1-16:1, 2-16:1) diacylglycerol (1-16:1, 2-18:1) acyltransferase, ER membrane, EC 2.3.1.158
   diglyceride (1-16:1, 2-18:1) + phosphatidylethanolamine (1-16:1, 2-16:1) <=> triglyceride (1-16:1, 2-18:1, 3-16:1) + 1-acylglycerophosphoethanolamine (16:1)  (endoplasmic reticulum membrane)
   Genes: COBRAProtein749
   Evidence: PMID 22345606

102. PE (1-18:0, 2-16:1) diacylglycerol (1-16:1, 2-18:1) acyltransferase, ER membrane, EC 2.3.1.158
   diglyceride (1-16:1, 2-18:1) + phosphatidylethanolamine (1-18:0, 2-16:1) <=> triglyceride (1-16:1, 2-18:1, 3-16:1) + 1-acylglycerophosphoethanolamine (18:0)  (endoplasmic reticulum membrane)
   Genes: COBRAProtein749
   Evidence: PMID 22345606

103. PE (1-18:1, 2-16:1) diacylglycerol (1-16:1, 2-18:1) acyltransferase, ER membrane, EC 2.3.1.158
   diglyceride (1-16:1, 2-18:1) + phosphatidylethanolamine (1-18:1, 2-16:1) <=> triglyceride (1-16:1, 2-18:1, 3-16:1) + 1-acylglycerophosphoethanolamine (18:1)  (endoplasmic reticulum membrane)
   Genes: COBRAProtein749
   Evidence: PMID 22345606

Subsystem: Glycerolipid metabolism